Generated by homology with MetaCyc database (JunGeng/Microbiota-D3): purine ribonucleosides degradation
Organism: Eshraghiella crossota DSM 2876
5 reactions and 3 genes.

reaction | equation | compartment | EC | gene rule | PMID
guanosine phosphorylase | guanosine + phosphate <=> guanine + alpha-D-ribose-1-phosphate | system | 2.4.2.15, 2.4.2.1 | NQ527_RS08465 | -
inosine phosphorylase | inosine + phosphate <=> hypoxanthine + alpha-D-ribose-1-phosphate | system | 2.4.2.1 | NQ527_RS08465 | 11337031
phosphodeoxyribomutase;alpha-D-ribose 1,5-phosphomutase | alpha-D-ribose-1-phosphate <=> ribose-5-phosphate | system | 5.4.2.7 | NQ527_RS07170 | -
adenosine deaminase | adenosine + H+ + H2O => ammonium + inosine | system | 3.5.4.4 | add | -
xanthosine phosphorylase;purine nucleoside phosphorylase | phosphate + xanthosine => alpha-D-ribose-1-phosphate + xanthine | system | 2.4.2.1 | NQ527_RS08465 | 11337031, 12180982